Escherichia_albertii_Metacyc (JunGeng/Microbiota-D3): guanosine nucleotides degradation III
Organism: Escherichia albertii
4 reactions and 8 genes.

reaction | equation | compartment | EC | gene rule | PMID
RXN-7609: guanosine-5'-phosphate phosphohydrolase;GMP 5'-nucleotidase;5'-GMP-nucleotidase | GMP + H2O -> guanosine + phosphate | system | 3.1.3.5 | yrfG [WP_002460031.1] | -
RXN0-5199: guanosine phosphorylase | guanosine + phosphate <-> guanine + alpha-D-ribose-1-phosphate | system | 2.4.2.15, 2.4.2.1 | xapA [WP_000194404.1] or deoD [WP_000224873.1] or ppnP [WP_000941956.1] | -
GUANINE-DEAMINASE-RXN: guanine deaminase | guanine + H+ + H2O -> ammonium + xanthine | system | 3.5.4.3 | WP_044709722.1 | -
RXN0-901: xanthine:NAD+ oxidoreductase;xanthine dehydrogenase | NAD+ + H2O + xanthine <-> NADH + H+ + urate | system | 1.17.1.4 | xdhB [WP_000459210.1] or WP_001016613.1 or WP_113623154.1 | -

Genes: xdhB, WP_001016613.1, WP_113623154.1, WP_044709722.1, xapA, deoD, ppnP, yrfG